SGB_006 (petemeng/metagenomics-best-practices): D-galactosamine and N-acetyl-D-galactosamine degradation
Organism: an organism or community that the file does not name
3 reactions and 1 gene.

1. N-Acetyl-D-glucosamine-6-phosphate amidohydrolase (rxn01484_c0), EC 3.5.1.25
   H2O + N-Acetyl-D-glucosamine 6-phosphate → Acetate + D-Glucosamine phosphate  (cytosol)
   Genes: SGB_006__k141_23748_2
   KEGG R02059; MetaNetX MNXR95528

2. N-Acetyl-D-galactosamine 6-phosphate amidohydrolase (rxn03504_c0), EC 3.5.1.25
   H2O + N-Acetyl-D-galactosamine 6-phosphate ⇌ Acetate + D-Galactosamine 6-phosphate  (cytosol)
   Genes: SGB_006__k141_23748_2
   KEGG R05168; MetaNetX MNXR109369

3. rxn11877 (rxn11877_c0), EC 5.3.1.-
   H2O + D-Galactosamine 6-phosphate → H+ + NH3 + D-Tagatose 6-phosphate  (cytosol)
   Genes: SGB_006__k141_23748_2
   KEGG R08365; MetaNetX MNXR99931